Naphthalene degradation in Cellulomonas flavigena DSM 20109
Subsystem of KBase model GCF_000092865.1, a genome-scale metabolic model of Cellulomonas flavigena DSM 20109. It holds 3 reactions and 1 gene.
The model file names no subsystems; reactions are grouped by the subsystem or pathway that their identifiers have in BiGG, VMH, KEGG or MetaCyc, so a group may be only a fragment of its pathway.

1. salicylate,NADH:oxygen oxidoreductase (1-hydroxylating,decarboxylating), EC 1.14.13.1
   NADH + O2 + 2 H+ + 3-Methylsalicylate → H2O + NAD + CO2 + 3-Methylcatechol  (cytosol)
   Genes: CFLA_RS01555

2. salicylate,NADH:oxygen oxidoreductase (1-hydroxylating,decarboxylating), EC 1.14.13.1
   NADH + O2 + 2 H+ + m-Cresotic acid → H2O + NAD + CO2 + 4-Methylcatechol  (cytosol)
   Genes: CFLA_RS01555

3. salicylate,NADH:oxygen oxidoreductase (1-hydroxylating,decarboxylating), EC 1.14.13.1
   NADH + O2 + 2 H+ + 4-Hydroxymethylsalicylate → H2O + NAD + CO2 + 4-Hydroxymethylcatechol  (cytosol)
   Genes: CFLA_RS01555